Gut microbiome atlas model msp_0126: Galactose metabolism
Organism: [Ruminococcus] torques (metagenomic species pangenome msp_0126)
20 reactions.
The model file names no subsystems; reactions are grouped by the subsystem or pathway that their identifiers have in BiGG, VMH, KEGG or MetaCyc, so a group may be only a fragment of its pathway.

1. UDPglucose 4-epimerase (rxn00214), EC 5.1.3.2
   UDP-glucose ⇌ UDP-galactose  (cytosol)

2. UDP-D-galactopyranose furanomutase (rxn00358), EC 5.4.99.9
   UDP-galactose ⇌ UDP-D-galacto-1,4-furanose  (cytosol)

3. UDPglucose:alpha-D-galactose-1-phosphate uridylyltransferase (rxn00701), EC 2.7.7.12
   UDP-glucose + D-Galactose 1-phosphate ⇌ UDP-galactose + Glucose-1-phosphate  (cytosol)

4. Galactosylglycerol galactohydrolase (rxn00819), EC 3.2.1.22
   H2O + Galactosylglycerol → Glycerol + Galactose  (cytosol)

5. ATP:D-galactose 1-phosphotransferase (rxn00808), EC 2.7.1.6
   ATP + Galactose → ADP + D-Galactose 1-phosphate  (cytosol)

6. 1-alpha-D-Galactosyl-myo-inositol galactohydrolase (rxn00890), EC 3.2.1.22
   H2O + Galactinol → Galactose + L-Inositol  (cytosol)

7. Epimelibiose galactohydrolase (rxn00977), EC 3.2.1.22
   H2O + Epimelibiose → Galactose + D-Mannose  (cytosol)

8. Melibiitol galactohydrolase (rxn02093), EC 3.2.1.22
   H2O + Melibiitol → Galactose + Sorbitol  (cytosol)

9. ATP:D-tagatose-6-phosphate 1-phosphotransferase (rxn02314), EC 2.7.1.11, 2.7.1.144, 2.7.1.145, 2.7.1.56
   ATP + D-Tagatose 6-phosphate → ADP + D-Tagatose 1,6-biphosphate  (cytosol)

10. D-Tagatose 1,6-bisphosphate triosephosphate lyase (rxn00787), EC 4.1.2.40
   D-Tagatose 1,6-biphosphate ⇌ Glycerone-phosphate + Glyceraldehyde3-phosphate  (cytosol)

11. ITP:D-Tagatose 6-phosphate 1-phosphotransferase (rxn02317), EC 2.7.1.11
   ITP + D-Tagatose 6-phosphate ⇌ IDP + D-Tagatose 1,6-biphosphate  (cytosol)

12. CTP:D-Tagatose 6-phosphate 1-phosphotransferase (rxn02315), EC 2.7.1.11
   CTP + D-Tagatose 6-phosphate → CDP + D-Tagatose 1,6-biphosphate  (cytosol)

13. UTP:D-Tagatose 6-phosphate 1-phosphotransferase (rxn02316), EC 2.7.1.11
   UTP + D-Tagatose 6-phosphate → UDP + D-Tagatose 1,6-biphosphate  (cytosol)

14. a-galactosidase (stachyose) (rxn02596), EC 3.2.1.22
   H2O + Stachyose → Galactose + Melitose  (cytosol)

15. Raffinose galactohydrolase (rxn00818), EC 3.2.1.22
   H2O + Melitose → Sucrose + Galactose  (cytosol)

16. alpha-D-Glucoside glucohydrolase (rxn00575), EC 3.2.1.20, 3.2.1.26, 3.2.1.48
   H2O + Sucrose → D-Glucose + D-Fructose  (cytosol)

17. rxn03838, EC 3.2.1.22
   H2O + Manninotriose → Galactose + Melibiose  (cytosol)

18. alpha-D-Glucoside glucohydrolase (rxn00817), EC 3.2.1.20, 3.2.1.22
   H2O + Melibiose → D-Glucose + Galactose  (cytosol)

19. Protein-N(pai)-phosphohistidine:N-Acetyl-D-galactosamine (rxn11878), EC 2.7.1.69
   H+ + N-Acetyl-D-chondrosamine + Protein N-pros-phosphohistidine → N-Acetyl-D-galactosamine 6-phosphate + Protein histidine  (cytosol)

20. Protein-N(pai)-phosphohistidine:D-Galactosamine (rxn11879), EC 2.7.1.69
   H+ + D-Chondrosamine + Protein N-pros-phosphohistidine → D-Galactosamine 6-phosphate + Protein histidine  (cytosol)